A KEGG organism pathway
Organism: Microbulbifer sp. GL-2 (Prokaryotes > Bacteria > other Gammaproteobacteria > Microbulbifer) (part 1 of 8)
The steps and any description are KEGG's general ones. This genome's genes are matched to them by orthology.

Reaction sequence 1:
(1) Acetyl-[acyl-carrier protein] + Malonyl-[acyl-carrier protein] <=> Acetoacetyl-[acp]. Acetyl-[acyl-carrier protein] + Malonyl-[acyl-carrier protein] <=> Acetoacetyl-[acp] + CO2 + Acyl-carrier protein (R04355, EC 2.3.1.179, 2.3.1.41). Catalysed by 3-oxoacyl-[acyl-carrier-protein] synthase I: GL2_08030, GL2_12750; 3-oxoacyl-[acyl-carrier-protein] synthase II: fabF_1 (GL2_12720), fabF_2 (GL2_38340).
(2) Acetoacetyl-[acp] <=> (3R)-3-Hydroxybutanoyl-[acyl-carrier protein]. (3R)-3-Hydroxybutanoyl-[acyl-carrier protein] + NADP+ <=> Acetoacetyl-[acp] + NADPH + H+ (R04533, EC 1.1.1.100). Catalysed by 3-oxoacyl-[acyl-carrier protein] reductase: GL2_02140, fabG_1 (GL2_12730), GL2_18990, GL2_35150, fabG_2 (GL2_38360).
(3) (3R)-3-Hydroxybutanoyl-[acyl-carrier protein] <=> But-2-enoyl-[acyl-carrier protein]. (3R)-3-Hydroxybutanoyl-[acyl-carrier protein] <=> But-2-enoyl-[acyl-carrier protein] + H2O (R04428, EC 4.2.1.59). Catalysed by 3-hydroxyacyl-[acyl-carrier protein] dehydratase / trans-2-decenoyl-[acyl-carrier protein] isomerase: fabA (GL2_08020); 3-hydroxyacyl-[acyl-carrier-protein] dehydratase: fabZ (GL2_00910).
(4) But-2-enoyl-[acyl-carrier protein] <=> Butyryl-[acp]. Butyryl-[acp] + NAD+ <=> But-2-enoyl-[acyl-carrier protein] + NADH + H+ (R04429, EC 1.3.1.9). Catalysed by enoyl-[acyl-carrier protein] reductase / trans-2-enoyl-CoA reductase (NAD+): fabV (GL2_05990).
(5) Butyryl-[acp] + Malonyl-[acyl-carrier protein] <=> 3-Oxohexanoyl-[acp]. Butyryl-[acp] + Malonyl-[acyl-carrier protein] <=> 3-Oxohexanoyl-[acp] + CO2 + Acyl-carrier protein (R04952, EC 2.3.1.179, 2.3.1.41). Catalysed by 3-oxoacyl-[acyl-carrier-protein] synthase I: GL2_08030, GL2_12750; 3-oxoacyl-[acyl-carrier-protein] synthase II: fabF_1, fabF_2.
(6) 3-Oxohexanoyl-[acp] <=> (3R)-3-Hydroxyhexanoyl-[acyl-carrier protein]. (3R)-3-Hydroxyhexanoyl-[acyl-carrier protein] + NADP+ <=> 3-Oxohexanoyl-[acp] + NADPH + H+ (R04953, EC 1.1.1.100). Catalysed by 3-oxoacyl-[acyl-carrier protein] reductase: GL2_02140, fabG_1, GL2_18990, GL2_35150, fabG_2.
(7) (3R)-3-Hydroxyhexanoyl-[acyl-carrier protein] <=> trans-Hex-2-enoyl-[acp]. (3R)-3-Hydroxyhexanoyl-[acyl-carrier protein] <=> trans-Hex-2-enoyl-[acp] + H2O (R04954, EC 4.2.1.59). Catalysed by 3-hydroxyacyl-[acyl-carrier protein] dehydratase / trans-2-decenoyl-[acyl-carrier protein] isomerase: fabA; 3-hydroxyacyl-[acyl-carrier-protein] dehydratase: fabZ.
(8) trans-Hex-2-enoyl-[acp] <=> Hexanoyl-[acp]. Hexanoyl-[acp] + NAD+ <=> trans-Hex-2-enoyl-[acp] + NADH + H+ (R04955, EC 1.3.1.9). Catalysed by enoyl-[acyl-carrier protein] reductase / trans-2-enoyl-CoA reductase (NAD+): fabV.
(9) Hexanoyl-[acp] + Malonyl-[acyl-carrier protein] <=> 3-Oxooctanoyl-[acp]. Hexanoyl-[acp] + Malonyl-[acyl-carrier protein] <=> 3-Oxooctanoyl-[acp] + CO2 + Acyl-carrier protein (R04957, EC 2.3.1.179, 2.3.1.41). Catalysed by 3-oxoacyl-[acyl-carrier-protein] synthase I: GL2_08030, GL2_12750; 3-oxoacyl-[acyl-carrier-protein] synthase II: fabF_1, fabF_2.
(10) 3-Oxooctanoyl-[acp] <=> (3R)-3-Hydroxyoctanoyl-[acyl-carrier protein]. (3R)-3-Hydroxyoctanoyl-[acyl-carrier protein] + NADP+ <=> 3-Oxooctanoyl-[acp] + NADPH + H+ (R04536, EC 1.1.1.100). Catalysed by 3-oxoacyl-[acyl-carrier protein] reductase: GL2_02140, fabG_1, GL2_18990, GL2_35150, fabG_2.
(11) (3R)-3-Hydroxyoctanoyl-[acyl-carrier protein] <=> trans-Oct-2-enoyl-[acp]. (3R)-3-Hydroxyoctanoyl-[acyl-carrier protein] <=> trans-Oct-2-enoyl-[acp] + H2O (R04537, EC 4.2.1.59). Catalysed by 3-hydroxyacyl-[acyl-carrier protein] dehydratase / trans-2-decenoyl-[acyl-carrier protein] isomerase: fabA; 3-hydroxyacyl-[acyl-carrier-protein] dehydratase: fabZ.
(12) trans-Oct-2-enoyl-[acp] <=> Octanoyl-[acp]. Octanoyl-[acp] + NAD+ <=> trans-Oct-2-enoyl-[acp] + NADH + H+ (R04958, EC 1.3.1.9). Catalysed by enoyl-[acyl-carrier protein] reductase / trans-2-enoyl-CoA reductase (NAD+): fabV.
(13) Octanoyl-[acp] + Malonyl-[acyl-carrier protein] <=> 3-Oxodecanoyl-[acp]. Octanoyl-[acp] + Malonyl-[acyl-carrier protein] <=> 3-Oxodecanoyl-[acp] + CO2 + Acyl-carrier protein (R04960, EC 2.3.1.179, 2.3.1.41). Catalysed by 3-oxoacyl-[acyl-carrier-protein] synthase I: GL2_08030, GL2_12750; 3-oxoacyl-[acyl-carrier-protein] synthase II: fabF_1, fabF_2.
(14) 3-Oxodecanoyl-[acp] <=> (3R)-3-Hydroxydecanoyl-[acyl-carrier protein]. (3R)-3-Hydroxydecanoyl-[acyl-carrier protein] + NADP+ <=> 3-Oxodecanoyl-[acp] + NADPH (R04534, EC 1.1.1.100). Catalysed by 3-oxoacyl-[acyl-carrier protein] reductase: GL2_02140, fabG_1, GL2_18990, GL2_35150, fabG_2.
(15) (3R)-3-Hydroxydecanoyl-[acyl-carrier protein] <=> trans-Dec-2-enoyl-[acp]. (3R)-3-Hydroxydecanoyl-[acyl-carrier protein] <=> trans-Dec-2-enoyl-[acp] + H2O (R04535, EC 4.2.1.59). Catalysed by 3-hydroxyacyl-[acyl-carrier protein] dehydratase / trans-2-decenoyl-[acyl-carrier protein] isomerase: fabA; 3-hydroxyacyl-[acyl-carrier-protein] dehydratase: fabZ.
(16) trans-Dec-2-enoyl-[acp] <=> Decanoyl-[acp]. Decanoyl-[acp] + NAD+ <=> trans-Dec-2-enoyl-[acp] + NADH + H+ (R04961, EC 1.3.1.9). Catalysed by enoyl-[acyl-carrier protein] reductase / trans-2-enoyl-CoA reductase (NAD+): fabV.
(17) Decanoyl-[acp] + Malonyl-[acyl-carrier protein] <=> 3-Oxododecanoyl-[acp]. Decanoyl-[acp] + Malonyl-[acyl-carrier protein] <=> 3-Oxododecanoyl-[acp] + CO2 + Acyl-carrier protein (R04963, EC 2.3.1.179, 2.3.1.41). Catalysed by 3-oxoacyl-[acyl-carrier-protein] synthase I: GL2_08030, GL2_12750; 3-oxoacyl-[acyl-carrier-protein] synthase II: fabF_1, fabF_2.
(18) 3-Oxododecanoyl-[acp] <=> (3R)-3-Hydroxydodecanoyl-[acyl-carrier protein]. (3R)-3-Hydroxydodecanoyl-[acyl-carrier protein] + NADP+ <=> 3-Oxododecanoyl-[acp] + NADPH + H+ (R04964, EC 1.1.1.100). Catalysed by 3-oxoacyl-[acyl-carrier protein] reductase: GL2_02140, fabG_1, GL2_18990, GL2_35150, fabG_2.
(19) (3R)-3-Hydroxydodecanoyl-[acyl-carrier protein] <=> trans-Dodec-2-enoyl-[acp]. (3R)-3-Hydroxydodecanoyl-[acyl-carrier protein] <=> trans-Dodec-2-enoyl-[acp] + H2O (R04965, EC 4.2.1.59). Catalysed by 3-hydroxyacyl-[acyl-carrier protein] dehydratase / trans-2-decenoyl-[acyl-carrier protein] isomerase: fabA; 3-hydroxyacyl-[acyl-carrier-protein] dehydratase: fabZ.
(20) trans-Dodec-2-enoyl-[acp] <=> Dodecanoyl-[acyl-carrier protein]. Dodecanoyl-[acyl-carrier protein] + NAD+ <=> trans-Dodec-2-enoyl-[acp] + NADH + H+ (R04724, EC 1.3.1.9). Catalysed by enoyl-[acyl-carrier protein] reductase / trans-2-enoyl-CoA reductase (NAD+): fabV.
(21) Dodecanoyl-[acyl-carrier protein] + Malonyl-[acyl-carrier protein] <=> 3-Oxotetradecanoyl-[acp]. Dodecanoyl-[acyl-carrier protein] + Malonyl-[acyl-carrier protein] <=> 3-Oxotetradecanoyl-[acp] + CO2 + Acyl-carrier protein (R04726, EC 2.3.1.179, 2.3.1.41). Catalysed by 3-oxoacyl-[acyl-carrier-protein] synthase I: GL2_08030, GL2_12750; 3-oxoacyl-[acyl-carrier-protein] synthase II: fabF_1, fabF_2.
(22) 3-Oxotetradecanoyl-[acp] <=> (3R)-3-Hydroxytetradecanoyl-[acyl-carrier protein]. (3R)-3-Hydroxytetradecanoyl-[acyl-carrier protein] + NADP+ <=> 3-Oxotetradecanoyl-[acp] + NADPH + H+ (R04566, EC 1.1.1.100). Catalysed by 3-oxoacyl-[acyl-carrier protein] reductase: GL2_02140, fabG_1, GL2_18990, GL2_35150, fabG_2.
(23) (3R)-3-Hydroxytetradecanoyl-[acyl-carrier protein] <=> trans-Tetradec-2-enoyl-[acp]. (3R)-3-Hydroxytetradecanoyl-[acyl-carrier protein] <=> trans-Tetradec-2-enoyl-[acp] + H2O (R04568, EC 4.2.1.59). Catalysed by 3-hydroxyacyl-[acyl-carrier protein] dehydratase / trans-2-decenoyl-[acyl-carrier protein] isomerase: fabA; 3-hydroxyacyl-[acyl-carrier-protein] dehydratase: fabZ.
(24) trans-Tetradec-2-enoyl-[acp] <=> Tetradecanoyl-[acp]. Tetradecanoyl-[acp] + NAD+ <=> trans-Tetradec-2-enoyl-[acp] + NADH + H+ (R04966, EC 1.3.1.9). Catalysed by enoyl-[acyl-carrier protein] reductase / trans-2-enoyl-CoA reductase (NAD+): fabV.
(25) Tetradecanoyl-[acp] + Malonyl-[acyl-carrier protein] <=> 3-Oxohexadecanoyl-[acp]. Tetradecanoyl-[acp] + Malonyl-[acyl-carrier protein] <=> 3-Oxohexadecanoyl-[acp] + CO2 + Acyl-carrier protein (R04968, EC 2.3.1.179, 2.3.1.41). Catalysed by 3-oxoacyl-[acyl-carrier-protein] synthase I: GL2_08030, GL2_12750; 3-oxoacyl-[acyl-carrier-protein] synthase II: fabF_1, fabF_2.
(26) 3-Oxohexadecanoyl-[acp] <=> (3R)-3-Hydroxypalmitoyl-[acyl-carrier protein]. (3R)-3-Hydroxypalmitoyl-[acyl-carrier protein] + NADP+ <=> 3-Oxohexadecanoyl-[acp] + NADPH + H+ (R04543, EC 1.1.1.100). Catalysed by 3-oxoacyl-[acyl-carrier protein] reductase: GL2_02140, fabG_1, GL2_18990, GL2_35150, fabG_2.
(27) (3R)-3-Hydroxypalmitoyl-[acyl-carrier protein] <=> trans-Hexadec-2-enoyl-[acp]. (3R)-3-Hydroxypalmitoyl-[acyl-carrier protein] <=> trans-Hexadec-2-enoyl-[acp] + H2O (R04544, EC 4.2.1.59). Catalysed by 3-hydroxyacyl-[acyl-carrier protein] dehydratase / trans-2-decenoyl-[acyl-carrier protein] isomerase: fabA; 3-hydroxyacyl-[acyl-carrier-protein] dehydratase: fabZ.
(28) trans-Hexadec-2-enoyl-[acp] <=> Hexadecanoyl-[acp]. Hexadecanoyl-[acp] + NAD+ <=> trans-Hexadec-2-enoyl-[acp] + NADH + H+ (R04969, EC 1.3.1.9). Catalysed by enoyl-[acyl-carrier protein] reductase / trans-2-enoyl-CoA reductase (NAD+): fabV.

Reaction sequence 2:
(1) Palmitoyl-CoA <=> trans-Hexadec-2-enoyl-CoA. Palmitoyl-CoA + FAD <=> trans-Hexadec-2-enoyl-CoA + FADH2 (R01279, EC 1.3.8.7, 1.3.8.8, 1.3.99.-). Catalysed by acyl-CoA dehydrogenase: GL2_25300, GL2_31510, GL2_32290; long-chain-acyl-CoA dehydrogenase: GL2_17230; acyl-CoA dehydrogenase: fadE (GL2_38060).
(2) trans-Hexadec-2-enoyl-CoA <=> (S)-3-Hydroxyhexadecanoyl-CoA. (S)-3-Hydroxyhexadecanoyl-CoA <=> trans-Hexadec-2-enoyl-CoA + H2O (R04738, EC 4.2.1.17). Catalysed by 3-hydroxyacyl-CoA dehydrogenase / enoyl-CoA hydratase / 3-hydroxybutyryl-CoA epimerase: GL2_17240; 3-hydroxyacyl-CoA dehydrogenase / enoyl-CoA hydratase / 3-hydroxybutyryl-CoA epimerase / enoyl-CoA isomerase: fadB (GL2_29290).
(3) (S)-3-Hydroxyhexadecanoyl-CoA <=> 3-Oxopalmitoyl-CoA. (S)-3-Hydroxyhexadecanoyl-CoA + NAD+ <=> 3-Oxopalmitoyl-CoA + NADH + H+ (R04737, EC 1.1.1.35). Catalysed by 3-hydroxyacyl-CoA dehydrogenase / enoyl-CoA hydratase / 3-hydroxybutyryl-CoA epimerase: GL2_17240; 3-hydroxyacyl-CoA dehydrogenase / enoyl-CoA hydratase / 3-hydroxybutyryl-CoA epimerase / enoyl-CoA isomerase: fadB; 3-hydroxyacyl-CoA dehydrogenase: fadJ (GL2_30580).
(4) 3-Oxopalmitoyl-CoA <=> Tetradecanoyl-CoA + Acetyl-CoA. Tetradecanoyl-CoA + Acetyl-CoA <=> CoA + 3-Oxopalmitoyl-CoA (R03991, EC 2.3.1.16). Catalysed by acetyl-CoA acyltransferase: fadA (GL2_29300).
(5) Tetradecanoyl-CoA <=> trans-Tetradec-2-enoyl-CoA. Tetradecanoyl-CoA + FAD <=> trans-Tetradec-2-enoyl-CoA + FADH2 (R03990, EC 1.3.8.7, 1.3.8.8, 1.3.99.-). Catalysed by acyl-CoA dehydrogenase: GL2_25300, GL2_31510, GL2_32290; long-chain-acyl-CoA dehydrogenase: GL2_17230; acyl-CoA dehydrogenase: fadE.
(6) trans-Tetradec-2-enoyl-CoA <=> (S)-3-Hydroxytetradecanoyl-CoA. (S)-3-Hydroxytetradecanoyl-CoA <=> trans-Tetradec-2-enoyl-CoA + H2O (R04740, EC 4.2.1.17). Catalysed by 3-hydroxyacyl-CoA dehydrogenase / enoyl-CoA hydratase / 3-hydroxybutyryl-CoA epimerase: GL2_17240; 3-hydroxyacyl-CoA dehydrogenase / enoyl-CoA hydratase / 3-hydroxybutyryl-CoA epimerase / enoyl-CoA isomerase: fadB.
(7) (S)-3-Hydroxytetradecanoyl-CoA <=> 3-Oxotetradecanoyl-CoA. (S)-3-Hydroxytetradecanoyl-CoA + NAD+ <=> 3-Oxotetradecanoyl-CoA + NADH (R04739, EC 1.1.1.35). Catalysed by 3-hydroxyacyl-CoA dehydrogenase / enoyl-CoA hydratase / 3-hydroxybutyryl-CoA epimerase: GL2_17240; 3-hydroxyacyl-CoA dehydrogenase / enoyl-CoA hydratase / 3-hydroxybutyryl-CoA epimerase / enoyl-CoA isomerase: fadB; 3-hydroxyacyl-CoA dehydrogenase: fadJ.
(8) 3-Oxotetradecanoyl-CoA <=> Lauroyl-CoA + Acetyl-CoA. Lauroyl-CoA + Acetyl-CoA <=> CoA + 3-Oxotetradecanoyl-CoA (R03858, EC 2.3.1.16). Catalysed by acetyl-CoA acyltransferase: fadA.
(9) Lauroyl-CoA <=> 2-trans-Dodecenoyl-CoA. Lauroyl-CoA + FAD <=> 2-trans-Dodecenoyl-CoA + FADH2 (R03857, EC 1.3.8.7, 1.3.8.8, 1.3.99.-). Catalysed by acyl-CoA dehydrogenase: GL2_25300, GL2_31510, GL2_32290; long-chain-acyl-CoA dehydrogenase: GL2_17230; acyl-CoA dehydrogenase: fadE.
(10) 2-trans-Dodecenoyl-CoA <=> (S)-3-Hydroxydodecanoyl-CoA. (S)-3-Hydroxydodecanoyl-CoA <=> 2-trans-Dodecenoyl-CoA + H2O (R04170, EC 4.2.1.17). Catalysed by 3-hydroxyacyl-CoA dehydrogenase / enoyl-CoA hydratase / 3-hydroxybutyryl-CoA epimerase: GL2_17240; 3-hydroxyacyl-CoA dehydrogenase / enoyl-CoA hydratase / 3-hydroxybutyryl-CoA epimerase / enoyl-CoA isomerase: fadB.
(11) (S)-3-Hydroxydodecanoyl-CoA <=> 3-Oxododecanoyl-CoA. (S)-3-Hydroxydodecanoyl-CoA + NAD+ <=> 3-Oxododecanoyl-CoA + NADH + H+ (R04741, EC 1.1.1.35). Catalysed by 3-hydroxyacyl-CoA dehydrogenase / enoyl-CoA hydratase / 3-hydroxybutyryl-CoA epimerase: GL2_17240; 3-hydroxyacyl-CoA dehydrogenase / enoyl-CoA hydratase / 3-hydroxybutyryl-CoA epimerase / enoyl-CoA isomerase: fadB; 3-hydroxyacyl-CoA dehydrogenase: fadJ.
(12) 3-Oxododecanoyl-CoA <=> Decanoyl-CoA + Acetyl-CoA. Decanoyl-CoA + Acetyl-CoA <=> CoA + 3-Oxododecanoyl-CoA (R04742, EC 2.3.1.16). Catalysed by acetyl-CoA acyltransferase: fadA.
(13) Decanoyl-CoA <=> trans-Dec-2-enoyl-CoA. Decanoyl-CoA + FAD <=> trans-Dec-2-enoyl-CoA + FADH2 (R04754, EC 1.3.8.7, 1.3.8.8, 1.3.99.-). Catalysed by acyl-CoA dehydrogenase: GL2_25300, GL2_31510, GL2_32290; long-chain-acyl-CoA dehydrogenase: GL2_17230; acyl-CoA dehydrogenase: fadE.
(14) trans-Dec-2-enoyl-CoA <=> (S)-Hydroxydecanoyl-CoA. (S)-Hydroxydecanoyl-CoA <=> trans-Dec-2-enoyl-CoA + H2O (R04744, EC 4.2.1.17). Catalysed by 3-hydroxyacyl-CoA dehydrogenase / enoyl-CoA hydratase / 3-hydroxybutyryl-CoA epimerase: GL2_17240; 3-hydroxyacyl-CoA dehydrogenase / enoyl-CoA hydratase / 3-hydroxybutyryl-CoA epimerase / enoyl-CoA isomerase: fadB.
(15) (S)-Hydroxydecanoyl-CoA <=> 3-Oxodecanoyl-CoA. (S)-Hydroxydecanoyl-CoA + NAD+ <=> 3-Oxodecanoyl-CoA + NADH + H+ (R04743, EC 1.1.1.35). Catalysed by 3-hydroxyacyl-CoA dehydrogenase: fadJ.
(16) 3-Oxodecanoyl-CoA <=> Octanoyl-CoA + Acetyl-CoA. Octanoyl-CoA + Acetyl-CoA <=> CoA + 3-Oxodecanoyl-CoA (R03778, EC 2.3.1.16). Catalysed by acetyl-CoA acyltransferase: fadA.
(17) Octanoyl-CoA <=> trans-Oct-2-enoyl-CoA. Octanoyl-CoA + FAD <=> trans-Oct-2-enoyl-CoA + FADH2 (R03777, EC 1.3.8.7, 1.3.8.8, 1.3.99.-). Catalysed by acyl-CoA dehydrogenase: GL2_25300, GL2_31510, GL2_32290; long-chain-acyl-CoA dehydrogenase: GL2_17230; acyl-CoA dehydrogenase: fadE.
(18) trans-Oct-2-enoyl-CoA <=> (S)-3-Hydroxyoctanoyl-CoA. (S)-3-Hydroxyoctanoyl-CoA <=> trans-Oct-2-enoyl-CoA + H2O (R04746, EC 4.2.1.17). Catalysed by 3-hydroxyacyl-CoA dehydrogenase / enoyl-CoA hydratase / 3-hydroxybutyryl-CoA epimerase: GL2_17240; 3-hydroxyacyl-CoA dehydrogenase / enoyl-CoA hydratase / 3-hydroxybutyryl-CoA epimerase / enoyl-CoA isomerase: fadB.
(19) (S)-3-Hydroxyoctanoyl-CoA <=> 3-Oxooctanoyl-CoA. (S)-3-Hydroxyoctanoyl-CoA + NAD+ <=> 3-Oxooctanoyl-CoA + NADH + H+ (R04745, EC 1.1.1.35). Catalysed by 3-hydroxyacyl-CoA dehydrogenase / enoyl-CoA hydratase / 3-hydroxybutyryl-CoA epimerase: GL2_17240; 3-hydroxyacyl-CoA dehydrogenase / enoyl-CoA hydratase / 3-hydroxybutyryl-CoA epimerase / enoyl-CoA isomerase: fadB; 3-hydroxyacyl-CoA dehydrogenase: fadJ.
(20) 3-Oxooctanoyl-CoA <=> Hexanoyl-CoA + Acetyl-CoA. Hexanoyl-CoA + Acetyl-CoA <=> CoA + 3-Oxooctanoyl-CoA (R04747, EC 2.3.1.16). Catalysed by acetyl-CoA acyltransferase: fadA.
(21) Hexanoyl-CoA <=> trans-Hex-2-enoyl-CoA. Hexanoyl-CoA + FAD <=> trans-Hex-2-enoyl-CoA + FADH2 (R04751, EC 1.3.8.7, 1.3.8.8, 1.3.99.-). Catalysed by acyl-CoA dehydrogenase: GL2_25300, GL2_31510, GL2_32290; long-chain-acyl-CoA dehydrogenase: GL2_17230; acyl-CoA dehydrogenase: fadE.
(22) trans-Hex-2-enoyl-CoA <=> (S)-Hydroxyhexanoyl-CoA. (S)-Hydroxyhexanoyl-CoA <=> trans-Hex-2-enoyl-CoA + H2O (R04749, EC 4.2.1.17). Catalysed by 3-hydroxyacyl-CoA dehydrogenase / enoyl-CoA hydratase / 3-hydroxybutyryl-CoA epimerase: GL2_17240; 3-hydroxyacyl-CoA dehydrogenase / enoyl-CoA hydratase / 3-hydroxybutyryl-CoA epimerase / enoyl-CoA isomerase: fadB.
(23) (S)-Hydroxyhexanoyl-CoA <=> 3-Oxohexanoyl-CoA. (S)-Hydroxyhexanoyl-CoA + NAD+ <=> 3-Oxohexanoyl-CoA + NADH + H+ (R04748, EC 1.1.1.35). Catalysed by 3-hydroxyacyl-CoA dehydrogenase / enoyl-CoA hydratase / 3-hydroxybutyryl-CoA epimerase: GL2_17240; 3-hydroxyacyl-CoA dehydrogenase / enoyl-CoA hydratase / 3-hydroxybutyryl-CoA epimerase / enoyl-CoA isomerase: fadB; 3-hydroxyacyl-CoA dehydrogenase: fadJ.
(24) 3-Oxohexanoyl-CoA <=> Butanoyl-CoA + Acetyl-CoA. Acetyl-CoA + Butanoyl-CoA <=> CoA + 3-Oxohexanoyl-CoA (R01177, EC 2.3.1.16, 2.3.1.9). Catalysed by acetyl-CoA C-acetyltransferase: GL2_17250, ivdA (GL2_23890), GL2_36570; acetyl-CoA acyltransferase: fadA.
(25) Butanoyl-CoA <=> Crotonoyl-CoA. Butanoyl-CoA + FAD <=> FADH2 + Crotonoyl-CoA (R01175, EC 1.3.8.7, 1.3.99.-). Catalysed by acyl-CoA dehydrogenase: GL2_25300, GL2_31510, GL2_32290; acyl-CoA dehydrogenase: fadE.
(26) Crotonoyl-CoA <=> (S)-3-Hydroxybutanoyl-CoA. (S)-3-Hydroxybutanoyl-CoA <=> Crotonoyl-CoA + H2O (R03026, EC 4.2.1.17). Catalysed by 3-hydroxyacyl-CoA dehydrogenase / enoyl-CoA hydratase / 3-hydroxybutyryl-CoA epimerase: GL2_17240; 3-hydroxyacyl-CoA dehydrogenase / enoyl-CoA hydratase / 3-hydroxybutyryl-CoA epimerase / enoyl-CoA isomerase: fadB.
(27) (S)-3-Hydroxybutanoyl-CoA <=> Acetoacetyl-CoA. (S)-3-Hydroxybutanoyl-CoA + NAD+ <=> Acetoacetyl-CoA + NADH + H+ (R01975, EC 1.1.1.35). Catalysed by 3-hydroxyacyl-CoA dehydrogenase / enoyl-CoA hydratase / 3-hydroxybutyryl-CoA epimerase: GL2_17240; 3-hydroxyacyl-CoA dehydrogenase / enoyl-CoA hydratase / 3-hydroxybutyryl-CoA epimerase / enoyl-CoA isomerase: fadB; 3-hydroxyacyl-CoA dehydrogenase: fadJ.
(28) Acetoacetyl-CoA <=> Acetyl-CoA. 2 Acetyl-CoA <=> CoA + Acetoacetyl-CoA (R00238, EC 2.3.1.16, 2.3.1.9). Catalysed by acetyl-CoA C-acetyltransferase: GL2_17250, ivdA, GL2_36570; acetyl-CoA acyltransferase: fadA.

Reaction sequence 3 (genes listed for only part of it):
(1) GTP <=> Formamidopyrimidine nucleoside triphosphate. GTP + H2O <=> Formamidopyrimidine nucleoside triphosphate (R00428, EC 3.5.4.16). Catalysed by GTP cyclohydrolase IA: folE2_1 (GL2_24920), folE2_2 (GL2_34510).
(2) Formamidopyrimidine nucleoside triphosphate <=> 2,5-Diaminopyrimidine nucleoside triphosphate. Formamidopyrimidine nucleoside triphosphate + H2O <=> 2,5-Diaminopyrimidine nucleoside triphosphate + Formate (R05046, EC 3.5.4.16). Catalysed by GTP cyclohydrolase IA: folE2_1, folE2_2.
(3) 2,5-Diaminopyrimidine nucleoside triphosphate <=> 2,5-Diamino-6-(5'-triphosphoryl-3',4'-trihydroxy-2'-oxopentyl)-amino-4-oxopyrimidine (R05048, EC 3.5.4.16). Catalysed by GTP cyclohydrolase IA: folE2_1, folE2_2.
(4) 2,5-Diamino-6-(5'-triphosphoryl-3',4'-trihydroxy-2'-oxopentyl)-amino-4-oxopyrimidine <=> 7,8-Dihydroneopterin 3'-triphosphate. 7,8-Dihydroneopterin 3'-triphosphate + H2O <=> 2,5-Diamino-6-(5'-triphosphoryl-3',4'-trihydroxy-2'-oxopentyl)-amino-4-oxopyrimidine (R04639, EC 3.5.4.16). Catalysed by GTP cyclohydrolase IA: folE2_1, folE2_2.
(5) 7,8-Dihydroneopterin 3'-triphosphate <=> Dihydroneopterin phosphate. Reaction R04638. No gene is listed for this step.
(6) Dihydroneopterin phosphate <=> 7,8-Dihydroneopterin. Reaction R04621. No gene is listed for this step.
- Alternative to steps 5-6: 7,8-Dihydroneopterin 3'-triphosphate <=> 7,8-Dihydroneopterin. 7,8-Dihydroneopterin 3'-triphosphate + 3 H2O <=> 7,8-Dihydroneopterin + 3 Orthophosphate (R04620, EC 3.1.3.1). Catalysed by alkaline phosphatase: phoA_1 (GL2_15030), phoA_2 (GL2_15040); alkaline phosphatase D: phoD_1 (GL2_10170), phoD_2 (GL2_36230).
(7) 7,8-Dihydroneopterin <=> 6-(Hydroxymethyl)-7,8-dihydropterin. 7,8-Dihydroneopterin <=> Glycolaldehyde + 6-(Hydroxymethyl)-7,8-dihydropterin (R03504, EC 4.1.2.25). Catalysed by 7,8-dihydroneopterin aldolase/epimerase/oxygenase: folB (GL2_09520).
(8) 6-(Hydroxymethyl)-7,8-dihydropterin <=> 6-Hydroxymethyl-7,8-dihydropterin diphosphate. ATP + 6-(Hydroxymethyl)-7,8-dihydropterin <=> AMP + 6-Hydroxymethyl-7,8-dihydropterin diphosphate (R03503, EC 2.7.6.3). Catalysed by 2-amino-4-hydroxy-6-hydroxymethyldihydropteridine diphosphokinase: GL2_09510, folK-2 (GL2_21690).
(9) From the product of step 7: 6-(Hydroxymethyl)-7,8-dihydropterin <=> Dihydropteroate. 6-(Hydroxymethyl)-7,8-dihydropterin + 4-Aminobenzoate <=> Dihydropteroate + H2O (R03066, EC 2.5.1.15). Catalysed by dihydropteroate synthase: folP (GL2_21150).
(10) From the product of step 8: 6-Hydroxymethyl-7,8-dihydropterin diphosphate <=> Dihydropteroate. 6-Hydroxymethyl-7,8-dihydropterin diphosphate + 4-Aminobenzoate <=> Diphosphate + Dihydropteroate (R03067, EC 2.5.1.15). Catalysed by dihydropteroate synthase: folP.
(11) Dihydropteroate <=> Dihydrofolate. ATP + Dihydropteroate + L-Glutamate <=> ADP + Orthophosphate + Dihydrofolate (R02237, EC 6.3.2.12, 6.3.2.17). Catalysed by dihydrofolate synthase / folylpolyglutamate synthase: GL2_27420.
(12) Dihydrofolate <=> Tetrahydrofolate. Tetrahydrofolate + NAD+ <=> Dihydrofolate + NADH + H+ (R00936, EC 1.5.1.3). Catalysed by dihydrofolate reductase: folA (GL2_17560). Alternatively: Tetrahydrofolate + NADP+ <=> Dihydrofolate + NADPH + H+ (R00939, EC 1.5.1.3). Catalysed by dihydrofolate reductase: folA.

Reaction sequence 4:
(1) beta-D-Glucose 6-phosphate <=> D-Glucono-1,5-lactone 6-phosphate. beta-D-Glucose 6-phosphate + NADP+ <=> D-Glucono-1,5-lactone 6-phosphate + NADPH + H+ (R02736, EC 1.1.1.363, 1.1.1.49). Catalysed by glucose-6-phosphate 1-dehydrogenase: zwf (GL2_22970). Alternatively: beta-D-Glucose 6-phosphate + NAD+ <=> D-Glucono-1,5-lactone 6-phosphate + NADH + H+ (R10907, EC 1.1.1.363). Catalysed by glucose-6-phosphate 1-dehydrogenase: zwf.
(2) D-Glucono-1,5-lactone 6-phosphate <=> 6-Phospho-D-gluconate. D-Glucono-1,5-lactone 6-phosphate + H2O <=> 6-Phospho-D-gluconate (R02035, EC 3.1.1.31). Catalysed by 6-phosphogluconolactonase: pgl (GL2_22980).
(3) 6-Phospho-D-gluconate <=> D-Ribulose 5-phosphate. 6-Phospho-D-gluconate + NADP+ <=> D-Ribulose 5-phosphate + CO2 + NADPH + H+ (R01528, EC 1.1.1.44). Catalysed by 6-phosphogluconate dehydrogenase: gnd (GL2_43290). Alternatively: 6-Phospho-D-gluconate + NAD+ <=> D-Ribulose 5-phosphate + CO2 + NADH + H+ (R10221, EC 1.1.1.343). Catalysed by 6-phosphogluconate dehydrogenase: gnd.
(4) D-Ribulose 5-phosphate <=> D-Xylulose 5-phosphate (R01529, EC 5.1.3.1). Catalysed by ribulose-phosphate 3-epimerase: rpe (GL2_09300).
(5) From the product of step 3: D-Ribulose 5-phosphate <=> D-Ribose 5-phosphate. D-Ribose 5-phosphate <=> D-Ribulose 5-phosphate (R01056, EC 5.3.1.6). Catalysed by ribose 5-phosphate isomerase A: rpiA (GL2_17310).
(6) D-Ribose 5-phosphate + D-Xylulose 5-phosphate <=> Sedoheptulose 7-phosphate + D-Glyceraldehyde 3-phosphate. Sedoheptulose 7-phosphate + D-Glyceraldehyde 3-phosphate <=> D-Ribose 5-phosphate + D-Xylulose 5-phosphate (R01641, EC 2.2.1.1). Catalysed by transketolase: tktA (GL2_15190).
(7) Sedoheptulose 7-phosphate + D-Glyceraldehyde 3-phosphate <=> D-Erythrose 4-phosphate + D-Fructose 6-phosphate (R08575, EC 2.2.1.2). Catalysed by transaldolase: tal (GL2_05640).
(8) D-Erythrose 4-phosphate + D-Xylulose 5-phosphate <=> D-Fructose 6-phosphate + D-Glyceraldehyde 3-phosphate. D-Fructose 6-phosphate + D-Glyceraldehyde 3-phosphate <=> D-Erythrose 4-phosphate + D-Xylulose 5-phosphate (R01067, EC 2.2.1.1). Catalysed by transketolase: tktA.
(9) D-Fructose 6-phosphate <=> alpha-D-Glucose 6-phosphate. alpha-D-Glucose 6-phosphate <=> D-Fructose 6-phosphate (R13199, EC 5.3.1.9). Catalysed by glucose-6-phosphate isomerase: pgi (GL2_04010).
(10) alpha-D-Glucose 6-phosphate <=> beta-D-Glucose 6-phosphate (R02739, EC 5.3.1.9). Catalysed by glucose-6-phosphate isomerase: pgi.

Reaction sequence 5:
(1) Acetyl-CoA + Oxaloacetate <=> Citrate. Citrate + CoA <=> Acetyl-CoA + H2O + Oxaloacetate (R00351, EC 2.3.3.1, 2.3.3.5). Catalysed by citrate synthase: gltA (GL2_24320); 2-methylcitrate synthase: prpC (GL2_33970).
(2) Citrate <=> Isocitrate. Citrate <=> cis-Aconitate + H2O (R01325, EC 4.2.1.3). Catalysed by aconitate hydratase: GL2_02710, GL2_28540; aconitate hydratase 2 / 2-methylisocitrate dehydratase: acnB (GL2_40830). Then: Isocitrate <=> cis-Aconitate + H2O (R01900, EC 4.2.1.3). Catalysed by aconitate hydratase: GL2_02710, GL2_28540; aconitate hydratase 2 / 2-methylisocitrate dehydratase: acnB. Alternatively: Citrate <=> Isocitrate (R01324, EC 4.2.1.3). Catalysed by aconitate hydratase: GL2_02710, GL2_28540; aconitate hydratase 2 / 2-methylisocitrate dehydratase: acnB.
(3) Isocitrate <=> 2-Oxoglutarate. Isocitrate + NADP+ <=> Oxalosuccinate + NADPH + H+ (R01899, EC 1.1.1.42). Catalysed by isocitrate dehydrogenase: icd (GL2_37750). Then: Oxalosuccinate <=> 2-Oxoglutarate + CO2 (R00268, EC 1.1.1.42). Catalysed by isocitrate dehydrogenase: icd. Alternatively: Isocitrate + NADP+ <=> 2-Oxoglutarate + CO2 + NADPH + H+ (R00267, EC 1.1.1.42). Catalysed by isocitrate dehydrogenase: icd.
(4) 2-Oxoglutarate + Enzyme N6-(lipoyl)lysine => [Dihydrolipoyllysine-residue succinyltransferase] S-succinyldihydrolipoyllysine. 2-Oxoglutarate + Thiamin diphosphate <=> 3-Carboxy-1-hydroxypropyl-ThPP + CO2 (R00621, EC 1.2.4.2). Catalysed by 2-oxoglutarate dehydrogenase E1 component: sucA (GL2_24370). Then: 3-Carboxy-1-hydroxypropyl-ThPP + Enzyme N6-(lipoyl)lysine <=> [Dihydrolipoyllysine-residue succinyltransferase] S-succinyldihydrolipoyllysine + Thiamin diphosphate (R03316, EC 1.2.4.2). Catalysed by 2-oxoglutarate dehydrogenase E1 component: sucA. Alternatively: 2-Oxoglutarate + Enzyme N6-(lipoyl)lysine <=> [Dihydrolipoyllysine-residue succinyltransferase] S-succinyldihydrolipoyllysine + CO2 (R01700, EC 1.2.4.2). Catalysed by 2-oxoglutarate dehydrogenase E1 component: sucA.
(5) [Dihydrolipoyllysine-residue succinyltransferase] S-succinyldihydrolipoyllysine => Succinyl-CoA + Enzyme N6-(dihydrolipoyl)lysine. Succinyl-CoA + Enzyme N6-(dihydrolipoyl)lysine <=> CoA + [Dihydrolipoyllysine-residue succinyltransferase] S-succinyldihydrolipoyllysine (R02570, EC 2.3.1.61). Catalysed by 2-oxoglutarate dehydrogenase E2 component (dihydrolipoamide succinyltransferase): sucB (GL2_24380).
(6) Enzyme N6-(dihydrolipoyl)lysine <=> Enzyme N6-(lipoyl)lysine. Enzyme N6-(dihydrolipoyl)lysine + NAD+ <=> Enzyme N6-(lipoyl)lysine + NADH + H+ (R07618, EC 1.8.1.4). Catalysed by dihydrolipoyl dehydrogenase: lpdG (GL2_24390).
(7) Succinyl-CoA <=> Succinate. ATP + Succinate + CoA <=> ADP + Orthophosphate + Succinyl-CoA (R00405, EC 6.2.1.5). Catalysed by succinyl-CoA synthetase alpha subunit: sucD (GL2_24410); succinyl-CoA synthetase beta subunit: sucC (GL2_24400).
(8) Succinate <=> Fumarate. Quinone + Succinate <=> Hydroquinone + Fumarate (R02164, EC 1.3.5.1). Catalysed by succinate dehydrogenase flavoprotein subunit: sdhA (GL2_24350); succinate dehydrogenase iron-sulfur subunit: sdhB (GL2_24360); succinate dehydrogenase cytochrome b subunit: GL2_24330; succinate dehydrogenase membrane anchor subunit: sdhD (GL2_24340).
(9) Fumarate <=> (S)-Malate. (S)-Malate <=> Fumarate + H2O (R01082, EC 4.2.1.2). Catalysed by fumarate hydratase, class I: GL2_26410; fumarate hydratase, class II: fumC1 (GL2_28940).
(10) (S)-Malate <=> Oxaloacetate. (S)-Malate + NAD+ <=> Oxaloacetate + NADH + H+ (R00342, EC 1.1.1.37). Catalysed by malate dehydrogenase: mdh (GL2_38270).

Reaction sequence 6:
(1) Pyruvate <=> (S)-2-Acetolactate. (S)-2-Acetolactate + CO2 <=> 2 Pyruvate (R00226, EC 2.2.1.6). Catalysed by acetolactate synthase I/II/III large subunit: ilvB (GL2_07630), GL2_27850, GL2_36930; acetolactate synthase I/III small subunit: ilvH (GL2_07620).
(2) (S)-2-Acetolactate <=> 3-Hydroxy-3-methyl-2-oxobutanoic acid (R05071, EC 1.1.1.86). Catalysed by ketol-acid reductoisomerase: ilvC (GL2_07610).
(3) 3-Hydroxy-3-methyl-2-oxobutanoic acid => (R)-2,3-Dihydroxy-3-methylbutanoate. (R)-2,3-Dihydroxy-3-methylbutanoate + NADP+ <=> 3-Hydroxy-3-methyl-2-oxobutanoic acid + NADPH + H+ (R04440, EC 1.1.1.86). Catalysed by ketol-acid reductoisomerase: ilvC.

This pathway is Metabolic pathways - Microbulbifer sp. GL-2.
KEGG pathway micz01100
Class: Pathway map
